Fatty acid oxidation in Salmonella enterica subsp enterica serovar Enteritidis str SE10
Subsystem of AGORA2 Salmonella enterica subsp enterica serovar Enteritidis str SE10, a genome-scale metabolic model of Salmonella enterica subsp enterica serovar Enteritidis str SE10, version 2.01. It holds 21 reactions and 21 genes.

1. acetyl-CoA C-acyltransferase (butanoyl-CoA) (r), EC 2.3.1.16
   Acetyl-CoA + Butanoyl-CoA <-> 3-Oxohexanoyl-CoA + Coenzyme A  (cytosol)
   Genes: (SEE10_RS41575 or SEE10_RS38760 or WP_000438783.1 or WP_001248128.1) or (SEE10_RS38760 or SEE10_RS25275 or SEE10_RS41575 or WP_000665980.1)

2. acetyl-CoA C-acyltransferase (hexanoyl-CoA) (r), EC 2.3.1.16
   Acetyl-CoA + Hexanoyl-CoA (n-C6:0CoA) <-> 3-Oxooctanoyl-CoA + Coenzyme A  (cytosol)
   Genes: WP_000438783.1 or SEE10_RS38760 or SEE10_RS41575 or WP_001248128.1

3. acetyl-CoA C-acyltransferase (octanoyl-CoA) (r), EC 2.3.1.16
   Acetyl-CoA + Octanoyl-CoA (n-C8:0CoA) <-> 3-Oxodecanoyl-CoA + Coenzyme A  (cytosol)
   Genes: SEE10_RS38760 or WP_000438783.1 or SEE10_RS41575 or WP_001248128.1

4. acetyl-CoA C-acyltransferase (decanoyl-CoA) (r), EC 2.3.1.16
   Acetyl-CoA + Decanoyl-CoA (n-C10:0CoA) <-> 3-Oxododecanoyl-CoA + Coenzyme A  (cytosol)
   Genes: SEE10_RS41575 or SEE10_RS38760 or WP_000438783.1 or WP_001248128.1

5. acetyl-CoA C-acyltransferase (dodecanoyl-CoA) (r), EC 2.3.1.16
   Acetyl-CoA + Dodecanoyl-CoA (n-C12:0CoA) <-> 3-Oxotetradecanoyl-CoA + Coenzyme A  (cytosol)
   Genes: WP_000438783.1 or SEE10_RS38760 or SEE10_RS41575 or WP_001248128.1

6. acetyl-CoA C-acyltransferase (tetradecanoyl-CoA) (r), EC 2.3.1.16
   Acetyl-CoA + Tetradecanoyl-CoA (n-C14:0CoA) <-> 3-oxopalmitoyl-CoA(4-) + Coenzyme A  (cytosol)
   Genes: WP_001248128.1 or SEE10_RS41575 or SEE10_RS38760 or WP_000438783.1

7. O-Acylcarnitine acylhydrolase
   Water + O-Acylcarnitine <-> R total + L-Carnitine + proton  (cytosol)
   Genes: WP_000815468.1 or SEE10_RS33935

8. crotonobetainyl-CoA: carnitine CoA transferase, EC 2.8.3.21
   L-Carnitine + crotonobetainyl-CoA <-> L-Carnitinyl-CoA + crotonobetaine  (cytosol)
   Genes: SEE10_RS42420

9. Butyrobetainyl-CoA conversion to crotonobetainyl-CoA
   gamma-butyrobetainyl-CoA + Nicotinamide adenine dinucleotide <-> crotonobetainyl-CoA + proton + Nicotinamide adenine dinucleotide - reduced  (cytosol)

10. Acylcoa Hydrolase, Cis, Cis-11, 14-Eicosadienoyl Coenzyme A
   cis,cis-11,14-eicosadienoyl-CoA + Water -> Coenzyme A + Cis,Cis-11,14-Eicosadienoic Acid + proton  (cytosol)
   Genes: SEE10_RS36845 or WP_000425484.1

11. (13Z,16Z)-Docosadi-13,16-enoyl-CoA hydrolase
   (13Z,16Z)-Docosadi-13,16-enoyl-CoA + Water <-> Coenzyme A + 13,16-Docosadienoic acid + 2 proton  (cytosol)
   Genes: WP_000425484.1 or SEE10_RS36845

12. fatty-acyl-ACP hydrolase, EC 3.1.2.21
   Water + Octanoyl-ACP (n-C8:0ACP) -> acyl carrier protein + proton + octanoate (n-C8:0)  (cytosol)
   Genes: SEE10_RS36845 or WP_000425484.1

13. Acetyl Coenzyme A Acp Transacylase, EC 2.3.1.38
   acyl carrier protein + Acetyl-CoA <-> Acetyl-ACP + Coenzyme A  (cytosol)
   Genes: SEE10_RS37040 and SEE10_RS37020

14. fatty-acyl-ACP hydrolase
   Decanoyl-ACP (n-C10:0ACP) + Water <-> acyl carrier protein + caprate + proton  (cytosol)
   Genes: WP_000425484.1 or SEE10_RS36845

15. Malonyl Coenzyme A-Acp Transacylase, EC 2.3.1.85
   acyl carrier protein + Malonyl-CoA <-> Coenzyme A + Malonyl-[acyl-carrier protein]  (cytosol)
   Genes: WP_000191342.1 or SEE10_RS37035

16. (3S)-3-Hydroxyacyl-CoA:NAD+ oxidoreductase
   (S)-3-Hydroxyacyl-CoA + Nicotinamide adenine dinucleotide <-> 3-Oxoacyl-CoA + proton + Nicotinamide adenine dinucleotide - reduced  (cytosol)
   Genes: SEE10_RS41570 or SEE10_RS38765

17. Palmitoyl Coenzyme A Hydrolase, EC 3.1.2.2
   clupanodonyl CoA + Water -> clupanodonic acid + Coenzyme A + proton  (cytosol)
   Genes: SEE10_RS36845 or WP_000425484.1

18. Palmitoyl Coenzyme A Hydrolase, EC 3.1.2.2
   11Z,14Z,17Z-Eicosatrienoyl Coenzyme A + Water -> 11,14,17-Eicosatrienoic acid + Coenzyme A + proton  (cytosol)
   Genes: SEE10_RS36845 or WP_000425484.1

19. Palmitoyl Coenzyme A Hydrolase, EC 3.1.2.2
   adrenyl coenzyme A + Water -> adrenic acid + Coenzyme A + proton  (cytosol)
   Genes: WP_000425484.1 or SEE10_RS36845

20. Palmitoyl-CoA:retinol O-acyltransferase
   O2 + Palmitoyl-CoA (n-C16:0CoA) + All-trans-Retinol -> Retinyl Palmitate + Coenzyme A + Water  (cytosol)
   Genes: SEE10_RS34470 or WP_000086692.1 or WP_000582935.1

21. (5-Glutamyl)-Peptide:Amino-Acid 5-Glutamyltransferase Arachidonic Acid Metabolism, EC 3.4.19.14
   Water + leukotriene C4(2-) <-> L-glutamate + Leukotriene D4  (cytosol)
   Genes: WP_001113059.1